One subsystem of EMBL GEMs Fournierella massiliensis AM2, a genome-scale metabolic model of Fournierella massiliensis AM2: 4 reactions and 4 genes.
The model file names no subsystems; reactions are grouped by the subsystem or pathway that their identifiers have in BiGG, VMH, KEGG or MetaCyc, so a group may be only a fragment of its pathway.

- AMP + Inorganic triphosphate <=> ADP + Diphosphate in the cytosol. Adenylate kinase (Inorganic triphosphate) (EC 2.7.4.3), encoded by ACESYO_RS08185.
- CMP + H+ + H2O => Ammonium + UMP in the cytosol. CMP deaminase (EC 3.5.4.12), encoded by ACESYO_RS12100.
- ATP + Ammonium + UTP => ADP + CTP + 2 H+ + Phosphate in the cytosol. CTP synthase  NH3 (EC 6.3.4.2), encoded by WP_058962890.1.
- H+ + H2O + 5-Methylcytosine <=> Ammonium + Thymine in the cytosol. 5-Methylcytosine aminohydrolase (EC 3.5.4.1), encoded by WP_058965577.1.

Genes: ACESYO_RS08185, ACESYO_RS12100, WP_058962890.1, WP_058965577.1

Subsystem: Nucleotide Metabolism